beta-Alanine metabolism in Methylovorus sp. (strain SIP3-4)
Subsystem of Path2Models BMID000000141948, a genome-scale metabolic model of Methylovorus sp. (strain SIP3-4). It holds 5 reactions and 6 genes.
The model assigns no subsystems; reactions are grouped by the KEGG pathway of their KEGG reaction, so a group may be only a fragment of its pathway. Arrows are two-way because the pipeline did not curate directions.

reaction | equation | compartment | EC | gene rule | PMID
4-aminobutanal:NAD+ 1-oxidoreductase | H2O + 4-ammoniobutanal + NAD(+) ⇌ 2 H(+) + NADH(2-) + 4-aminobutanoate | intracellular | 1.2.1.-, 1.2.1.19, 1.2.1.3 | Msip34_1176 | -
3-aminopropanal:NAD+ oxidoreductase | H2O + 3-ammoniopropanal + NAD(+) ⇌ 2 H(+) + NADH(2-) + beta-alanine zwitterion | intracellular | 1.2.1.-, 1.2.1.19, 1.2.1.3, 1.2.1.5, 1.2.1.8 | Msip34_1176 | -
(R)-Pantoate:beta-alanine ligase (AMP-forming) | H(+) + diphosphate(3-) + AMP + (R)-pantothenate ⇌ beta-alanine zwitterion + ATP + (R)-pantoate | intracellular | 6.3.2.1 | Msip34_2168 or MetaCyc_GHXQ_2214_MONOMER | -
L-aspartate 1-carboxy-lyase (beta-alanine-forming) | H(+) + L-aspartate(1-) ⇌ CO(2) + beta-alanine zwitterion | intracellular | 4.1.1.11, 4.1.1.15 | Msip34_2173 or MetaCyc_GHXQ_2219_MONOMER | -
S-adenosylmethioninamine:spermidine 3-aminopropyltransferase | H(+) + 5'-S-methyl-5'-thioadenosine + spermine(4+) ⇌ spermidine(3+) + S-adenosylmethioninaminium | intracellular | 2.5.1.16, 2.5.1.22 | Msip34_0893 | -